Clostridium tetani E88 (ModelSEED/ProjectNotebooks): Reactions with no subsystem (part 1 of 2)
Organism: Clostridium tetani E88
330 reactions and 201 genes.

- H2O + AIR <-> 2 H+ + 0.5 O2 + Phosphate + Toxopyrimidine + Glycolaldehyde in the cytosol. 4-amino-5-hydroxymethyl-2-methylpyrimidine synthetase, encoded by peg_711.
- 23 H+ + 16 NADPH + Acetoacetyl-ACP + 7 Malonyl-acyl-carrierprotein- -> 7 CO2 + Octadecanoyl-ACP + 8 H2O + 16 NADP + 7 ACP in the cytosol. C180SN, encoded by GAP.
- 2-Methylbutyryl-CoA + ACP <-> 2-methylbutyryl-ACP + CoA in the cytosol. 2-methylbutanoyl-CoA:[acyl-carrier-protein] transferase (EC 2.3.1.0), encoded by peg_66.
- H+ + Malonyl-acyl-carrierprotein- + 2-methylbutyryl-ACP -> 4-methyl-3-oxo-hexanoyl-ACP + CO2 + ACP in the cytosol. 4-methyl-3-oxo-hexanoyl-ACP:malonyl-[acyl-carrier-protein] C-acyltransferase (decarboxylating) (EC 2.3.1.0), encoded by peg_68 and peg_64.
- Isovaleryl-CoA + ACP <-> isovaleryl-ACP + CoA in the cytosol. 3-methylbutanoyl-CoA:[acyl-carrier-protein] transferase (EC 2.3.1.0), encoded by peg_66.
- H+ + Malonyl-acyl-carrierprotein- + isovaleryl-ACP -> 5-methyl-3-oxo-hexanoyl-ACP + CO2 + ACP in the cytosol. 3-methylbutanoyl-ACP:malonyl-[acyl-carrier-protein] C-acyltransferase (decarboxylating) (EC 2.3.1.0), encoded by peg_68 and peg_64.
- 14-methyl-hexa-decanoyl-ACP + CoA <-> fa12coa + ACP in the cytosol. 14-methyl-hexa-decanoyl-ACP:[acyl-carrier-protein] transferase (EC 2.3.1.0), encoded by peg_66.
- 1-anteisoheptadecanoyl-sn-glycerol 3-phosphate + fa12coa -> 1,2-dianteisoheptadecanoyl-sn-glycerol 3-phosphate + CoA in the cytosol. anteisoheptadecanoyl-1-acylglycerol-3-phosphate O-acyltransferase (EC 2.3.1.51), encoded by peg_276 or peg_456.
- 1,2-dianteisoheptadecanoyl-sn-glycerol 3-phosphate + CTP <-> PPi + CDP-1,2-dianteisoheptadecanoylglycerol in the cytosol. anteisoheptadecanoyl-phosphatidate cytidylyltransferase (EC 2.7.7.41), encoded by peg_1118.
- CDP-1,2-dianteisoheptadecanoylglycerol + L-Serine -> CMP + H+ + Dianteisoheptadecanoylphosphatidylserine in the cytosol. anteisoheptadecanoyl-CDPdiacylglycerol-serine O-phosphatidyltransferase (EC 2.7.8.8), encoded by peg_1202 or peg_270.
- CDP-1,2-dianteisoheptadecanoylglycerol + Glycerol-3-phosphate <-> CMP + Dianteisoheptadecanoylphosphatidylglycerophosphate in the cytosol. anteisoheptadecanoyl-CDPdiacylglycerol:sn-glycerol-3-phosphate 3-phosphatidyltransferase (EC 2.7.8.5), encoded by peg_54 or peg_1139.
- Dianteisoheptadecanoylphosphatidylglycerophosphate + H2O -> Dianteisoheptadecanoylphosphatidylglycerol + H+ + Phosphate in the cytosol. anteisoheptadecanoyl-Phosphatidylglycerophosphate phosphohydrolase (EC 3.1.3.27), encoded by INITIAL.
- 2 Dianteisoheptadecanoylphosphatidylglycerol <-> Anteisoheptadecanoylcardiolipin (B. subtilis) + Glycerol in the cytosol. anteisoheptadecanoyl-cardiolipin synthase, encoded by peg_2.
- H2O + Glycerophosphoglycerol <-> Glycerol + Glycerol-3-phosphate in the cytosol. Glycerophosphodiester phosphodiesterase (Glycerophosphoglycerol) (EC 3.1.4.46), encoded by peg_346.
- CDP-1,2-dihexadec-9-enoylglycerol + Glycerol-3-phosphate <-> CMP + Phosphatidylglycerophosphate dihexadec-9-enoyl in the cytosol. Phosphatidylglycerol synthase (n-C16:1) (EC 2.7.8.5), encoded by peg_54 or peg_1139.
- CDP-1,2-dihexadecanoylglycerol + Glycerol-3-phosphate <-> CMP + Phosphatidylglycerophosphate dihexadecanoyl in the cytosol. Phosphatidylglycerol synthase (n-C16:0) (EC 2.7.8.5), encoded by peg_54 or peg_1139.
- CDP-1,2-dioctadec-11-enoylglycerol + Glycerol-3-phosphate <-> CMP + Phosphatidylglycerophosphate dioctadec-11-enoyl in the cytosol. Phosphatidylglycerol synthase (n-C18:1) (EC 2.7.8.5), encoded by peg_54 or peg_1139.
- CDP-1,2-dioctadecanoylglycerol + Glycerol-3-phosphate <-> CMP + Phosphatidylglycerophosphate dioctadecanoyl in the cytosol. Phosphatidylglycerol synthase (n-C18:0) (EC 2.7.8.5), encoded by peg_54 or peg_1139.
- 2-octadecanoyl-sn-glycerol 3-phosphate + H2O <-> H+ + ocdca_C18H35O2 + Glycerol-3-phosphate in the cytosol. Lysophospholipase L2 (2-acylglycerophosphotidate, n-C18:0), encoded by peg_695.
- 1-octadecanoyl-sn-glycerol 3-phosphate + H2O <-> H+ + ocdca_C18H35O2 + Glycerol-3-phosphate in the cytosol. Lysophospholipase L1 (2-acylglycerophosphotidate, n-C18:0) (periplasm), encoded by peg_695.
- CDP-1,2-ditetradecanoylglycerol + Glycerol-3-phosphate <-> CMP + Phosphatidylglycerophosphate ditetradecanoyl in the cytosol. Phosphatidylglycerol synthase (n-C14:0) (EC 2.7.8.5), encoded by peg_54 or peg_1139.
- CDP-1,2-didodecanoylglycerol + Glycerol-3-phosphate <-> CMP + Phosphatidylglycerophosphate didodecanoyl in the cytosol. Phosphatidylglycerol synthase (n-C12:0) (EC 2.7.8.5), encoded by peg_54 or peg_1139.
- CDP-1,2-ditetradec-7-enoylglycerol + Glycerol-3-phosphate <-> CMP + Phosphatidylglycerophosphate ditetradec-7-enoyl in the cytosol. Phosphatidylglycerol synthase (n-C14:1) (EC 2.7.8.5), encoded by peg_54 or peg_1139.
- H2O + 1-tetradecanoyl-sn-glycerol 3-phosphate <-> H+ + Myristic acid + Glycerol-3-phosphate in the cytosol. Lysophospholipase L1 (2-acylglycerophosphotidate, n-C14:0) (periplasm) (EC 3.1.1.5), encoded by peg_695.
- H2O + 1-dodecanoyl-sn-glycerol 3-phosphate <-> H+ + ddca + Glycerol-3-phosphate in the cytosol. Lysophospholipase L1 (2-acylglycerophosphotidate, n-C12:0) (periplasm) (EC 3.1.1.5), encoded by peg_695.
- H2O + 1-hexadecanoyl-sn-glycerol 3-phosphate <-> H+ + Palmitate + Glycerol-3-phosphate in the cytosol. Lysophospholipase L1 (2-acylglycerophosphotidate, n-C16:0) (periplasm) (EC 3.1.1.5), encoded by peg_695.
- 1-tetradec-7-enoyl-sn-glycerol 3-phosphate + H2O <-> H+ + tetradecenoate + Glycerol-3-phosphate in the cytosol. Lysophospholipase L1 (2-acylglycerophosphotidate, n-C14:1) (periplasm) (EC 3.1.1.5), encoded by peg_695.
- Octadecanoyl-ACP + Glycerol-3-phosphate -> 1-octadecanoyl-sn-glycerol 3-phosphate + ACP in the cytosol. glycerol-3-phosphate acyltransferase (C18:0) (EC 2.3.1.15), encoded by peg_1095.
- 13-methyl-tetra-decanoyl-ACP + CoA <-> fa3coa + ACP in the cytosol. 13-methyl-tetra-decanoyl-ACP:[acyl-carrier-protein] transferase (EC 2.3.1.0), encoded by peg_66.
- fa3coa + 1-isopentadecanoyl-sn-glycerol 3-phosphate -> 1,2-diisopentadecanoyl-sn-glycerol 3-phosphate + CoA in the cytosol. isopentadecanoyl-1-acylglycerol-3-phosphate O-acyltransferase (EC 2.3.1.51), encoded by peg_276 or peg_456.
- 1,2-diisopentadecanoyl-sn-glycerol 3-phosphate + CTP <-> PPi + CDP-1,2-diisopentadecanoylglycerol in the cytosol. isopentadecanoyl-phosphatidate cytidylyltransferase (EC 2.7.7.41), encoded by peg_1118.
- CDP-1,2-diisopentadecanoylglycerol + L-Serine -> CMP + H+ + Diisopentadecanoylphosphatidylserine in the cytosol. isopentadecanoyl-CDPdiacylglycerol-serine O-phosphatidyltransferase (EC 2.7.8.8), encoded by peg_1202 or peg_270.
- CDP-1,2-diisopentadecanoylglycerol + Glycerol-3-phosphate <-> CMP + Diisopentadecanoylphosphatidylglycerophosphate in the cytosol. isopentadecanoyl-CDPdiacylglycerol:sn-glycerol-3-phosphate 3-phosphatidyltransferase (EC 2.7.8.5), encoded by peg_54 or peg_1139.
- 1,2-Diisopentadecanoyl-sn-glycerol + ATP <-> ADP + 1,2-diisopentadecanoyl-sn-glycerol 3-phosphate in the cytosol. isopentadecanoyl-Diacylglycerol kinase (EC 2.7.1.107), encoded by peg_1809.
- fa3coa + Glycerol-3-phosphate -> CoA + 1-isopentadecanoyl-sn-glycerol 3-phosphate in the cytosol. isopentadecanoyl-glycerol-3-phosphate O-acyltransferase (EC 2.3.1.15), encoded by peg_1095.
- CoA + 15-methyl-hexa-decanoyl-ACP <-> fa11coa + ACP in the cytosol. 15-methyl-hexa-decanoyl-ACP:[acyl-carrier-protein] transferase (EC 2.3.1.0), encoded by peg_66.
- fa11coa + 1-isoheptadecanoyl-sn-glycerol 3-phosphate -> 1,2-diisoheptadecanoyl-sn-glycerol 3-phosphate + CoA in the cytosol. isoheptadecanoyl-1-acylglycerol-3-phosphate O-acyltransferase (EC 2.3.1.51), encoded by peg_276 or peg_456.
- CTP + 1,2-diisoheptadecanoyl-sn-glycerol 3-phosphate <-> PPi + CDP-1,2-diisoheptadecanoylglycerol in the cytosol. isoheptadecanoyl-phosphatidate cytidylyltransferase (EC 2.7.7.41), encoded by peg_1118.
- CDP-1,2-diisoheptadecanoylglycerol + L-Serine -> CMP + H+ + Diisoheptadecanoylphosphatidylserine in the cytosol. isoheptadecanoyl-CDPdiacylglycerol-serine O-phosphatidyltransferase (EC 2.7.8.8), encoded by peg_1202 or peg_270.
- CDP-1,2-diisoheptadecanoylglycerol + Glycerol-3-phosphate <-> CMP + Diisoheptadecanoylphosphatidylglycerophosphate in the cytosol. isoheptadecanoyl-CDPdiacylglycerol:sn-glycerol-3-phosphate 3-phosphatidyltransferase (EC 2.7.8.5), encoded by peg_54 or peg_1139.
- H2O + Diisoheptadecanoylphosphatidylglycerophosphate -> H+ + Phosphate + Diisoheptadecanoylphosphatidylglycerol in the cytosol. isoheptadecanoyl-Phosphatidylglycerophosphate phosphohydrolase (EC 3.1.3.27), encoded by INITIAL.
- 2 Diisoheptadecanoylphosphatidylglycerol <-> Isoheptadecanoylcardiolipin (B. subtilis) + Glycerol in the cytosol. isoheptadecanoyl-cardiolipin synthase, encoded by peg_2.
- 2 Diisohexadecanoylphosphatidylglycerol <-> Isohexadecanoylcardiolipin (B. subtilis) + Glycerol in the cytosol. isohexadecanoyl-cardiolipin synthase, encoded by peg_2.
- 2 Dianteisopentadecanoylphosphatidylglycerol <-> Anteisopentadecanoylcardiolipin (B. subtilis) + Glycerol in the cytosol. anteisopentadecanoyl-cardiolipin synthase, encoded by peg_2.
- 2 Diisopentadecanoylphosphatidylglycerol <-> Isopentadecanoylcardiolipin (B. subtilis) + Glycerol in the cytosol. isopentadecanoyl-cardiolipin synthase, encoded by peg_2.
- 2 Phosphatidylglycerol dioctadecanoyl <-> Glycerol + Stearoylcardiolipin (B. subtilis) in the cytosol. stearoyl-cardiolipin synthase, encoded by peg_2.
- 2 Phosphatidylglycerol ditetradecanoyl <-> Myristoylcardiolipin (B. subtilis) + Glycerol in the cytosol. myristoyl-cardiolipin synthase, encoded by peg_2.
- 2 Phosphatidylglycerol dihexadecanoyl <-> Palmitoylcardiolipin (B. subtilis) + Glycerol in the cytosol. palmitoyl-cardiolipin synthase, encoded by peg_2.
- 2 Diisotetradecanoylphosphatidylglycerol <-> Isotetradecanoylcardiolipin (B. subtilis) + Glycerol in the cytosol. isotetradecanoyl-cardiolipin synthase, encoded by peg_2.
- 2.8654e-06 Isoheptadecanoyllipoteichoic acid (n=24), linked, unsubstituted + 6.64894e-06 Riboflavin + 5.20833e-06 CTP + 1.42401e-05 Bactoprenyl diphosphate + 7.14286e-05 Cl- + 0.05 mRNA + 5.64334e-06 Tetrahydrofolate + 1.38621e-06 Stearoyllipoteichoic acid (n=24), linked, N-acetyl-D-glucosamine + 1.39031e-06 Anteisoheptadecanoyllipoteichoic acid (n=24), linked, N-acetyl-D-glucosamine + 7.76398e-06 CMP + 8.40653e-07 glycerol teichoic acid (n=45), linked, glucose substituted + 7.0028e-06 ACP + 6.90608e-06 GMP + 7.22543e-06 AMP + 9.86497e-07 tcam + 1.01626e-05 Pyridoxal phosphate + 2.8654e-06 Anteisoheptadecanoyllipoteichoic acid (n=24), linked, unsubstituted + 2.60417e-05 Sulfate + 5.91017e-06 TPP + 0.000104167 Mg + 2.08063e-06 Stearoyllipoteichoic acid (n=24), linked, D-alanine substituted + 3.27225e-06 CoA + 3.77644e-06 NAD + 2.08988e-06 Anteisoheptadecanoyllipoteichoic acid (n=24), linked, D-alanine substituted + 5.47046e-06 5-Methyltetrahydrofolate + 2.08988e-06 Isoheptadecanoyllipoteichoic acid (n=24), linked, D-alanine substituted + 4.80769e-06 GTP + 1.55164e-06 Isoheptadecanoyllipoteichoic acid (n=24), linked, glucose substituted + 4.23729e-05 Co2+ + 0.025 DNA + 6.26566e-06 S-Adenosyl-L-methionine + 4.46429e-05 fe3 + 2.77778e-05 Putrescine + 4.46429e-05 Fe2+ + 5.30786e-06 10-Formyltetrahydrofolate + 6.6387e-06 Peptidoglycan polymer (n subunits) + 4.54545e-05 Mn2+ + 6.25e-05 Ca2+ + 1.57353e-06 glycerol teichoic acid (n=45), linked, unsubstituted + 1.77809e-05 Isoheptadecanoylcardiolipin (B. subtilis) + 40 H2O + 5.66893e-06 GDP + 3.19285e-06 FAD + 40 ATP + 1.39031e-06 Isoheptadecanoyllipoteichoic acid (n=24), linked, N-acetyl-D-glucosamine + 1.42045e-05 PPi + 1.55164e-06 Anteisoheptadecanoyllipoteichoic acid (n=24), linked, glucose substituted + 6.41026e-05 K+ + 1.13852e-06 glycerol teichoic acid (n=45), linked, D-ala substituted + 6.23441e-06 CDP + 1.70999e-05 Stearoylcardiolipin (B. subtilis) + 1.68919e-05 Spermidine + 3.96825e-05 Cu2+ + 2.84803e-06 Stearoyllipoteichoic acid (n=24), linked, unsubstituted + 1.77809e-05 Anteisoheptadecanoylcardiolipin (B. subtilis) + 1.54653e-06 Stearoyllipoteichoic acid (n=24), linked, glucose substituted + 3.37382e-06 NADP + 0.5 Protein + 1.58328e-06 Calomide + 3.84615e-05 Zn2+ -> 40 ADP + 1.58328e-06 Cobinamide + 40 H+ + Biomass + 40 Phosphate + 1.58328e-06 Dimethylbenzimidazole + 7.0028e-06 apo-ACP + 1.01914e-05 Peptidoglycan polymer (n-1 subunits) in the cytosol. Biomass, encoded by BOF.
- Undecaprenyl-diphospho-N-acetylmuramoyl--N-acetylglucosamine-L-ala-D-glu-meso-2-6-diaminopimeloyl-D-ala-D-ala + Peptidoglycan polymer (n-1 subunits) <-> Peptidoglycan polymer (n subunits) + Bactoprenyl diphosphate in the cytosol. Peptidoglycan subunit synthesis, encoded by peg_2009.
- Peptidoglycan polymer (n-1 subunits) + Prenol-45n teichoic acid-alanine substituted <-> Undecaprenylphosphate + glycerol teichoic acid (n=45), linked, D-ala substituted in the cytosol. Teichoic acid (D-alanine substituted) export (EC 3.6.3.40), encoded by INITIAL.
- Prenol-45n teichoic acid-glucose substituted + Peptidoglycan polymer (n-1 subunits) <-> Undecaprenylphosphate + glycerol teichoic acid (n=45), linked, glucose substituted in the cytosol. Teichoic acid (glucose substituted) export (EC 3.6.3.40), encoded by INITIAL.
- Prenol-45n teichoic acid + Peptidoglycan polymer (n-1 subunits) <-> Undecaprenylphosphate + glycerol teichoic acid (n=45), linked, unsubstituted in the cytosol. Teichoic acid (unsubstituted) export (EC 3.6.3.40), encoded by INITIAL.
- 1,2-Diisoheptadecanoyl-sn-glycerol + ATP <-> ADP + 1,2-diisoheptadecanoyl-sn-glycerol 3-phosphate in the cytosol. isoheptadecanoyl-Diacylglycerol kinase (EC 2.7.1.107), encoded by peg_1809.
- fa11coa + Glycerol-3-phosphate -> CoA + 1-isoheptadecanoyl-sn-glycerol 3-phosphate in the cytosol. isoheptadecanoyl-glycerol-3-phosphate O-acyltransferase (EC 2.3.1.15), encoded by peg_1095.
- CoA + 12-methyl-tridecanoyl-ACP <-> fa1coa + ACP in the cytosol. 12-methyl-tridecanoyl-ACP:[acyl-carrier-protein] transferase (EC 2.3.1.0), encoded by peg_66.
- fa1coa + 1-isotetradecanoyl-sn-glycerol 3-phosphate -> 1,2-diisotetradecanoyl-sn-glycerol 3-phosphate + CoA in the cytosol. isotetradecanoyl-1-acylglycerol-3-phosphate O-acyltransferase (EC 2.3.1.51), encoded by peg_276 or peg_456.
- CTP + 1,2-diisotetradecanoyl-sn-glycerol 3-phosphate <-> PPi + CDP-1,2-diisotetradecanoylglycerol in the cytosol. isotetradecanoyl-phosphatidate cytidylyltransferase (EC 2.7.7.41), encoded by peg_1118.
- CDP-1,2-diisotetradecanoylglycerol + L-Serine -> CMP + H+ + Diisotetradecanoylphosphatidylserine in the cytosol. isotetradecanoyl-CDPdiacylglycerol-serine O-phosphatidyltransferase (EC 2.7.8.8), encoded by peg_1202 or peg_270.
- CDP-1,2-diisotetradecanoylglycerol + Glycerol-3-phosphate <-> CMP + Diisotetradecanoylphosphatidylglycerophosphate in the cytosol. isotetradecanoyl-CDPdiacylglycerol:sn-glycerol-3-phosphate 3-phosphatidyltransferase (EC 2.7.8.5), encoded by peg_54 or peg_1139.
- ATP + 1,2-Diisotetradecanoyl-sn-glycerol <-> ADP + 1,2-diisotetradecanoyl-sn-glycerol 3-phosphate in the cytosol. isotetradecanoyl-Diacylglycerol kinase (EC 2.7.1.107), encoded by peg_1809.
- fa1coa + Glycerol-3-phosphate -> 1-isotetradecanoyl-sn-glycerol 3-phosphate + CoA in the cytosol. isotetradecanoyl-glycerol-3-phosphate O-acyltransferase (EC 2.3.1.15), encoded by peg_1095.
- CoA + 12-methyl-tetra-decanoyl-ACP <-> fa4coa + ACP in the cytosol. 12-methyl-tetra-decanoyl-ACP:[acyl-carrier-protein] transferase (EC 2.3.1.0), encoded by peg_66.
- 1-anteisopentadecanoyl-sn-glycerol 3-phosphate + fa4coa -> 1,2-dianteisopentadecanoyl-sn-glycerol 3-phosphate + CoA in the cytosol. anteisopentadecanoyl-1-acylglycerol-3-phosphate O-acyltransferase (EC 2.3.1.51), encoded by peg_276 or peg_456.
- CTP + 1,2-dianteisopentadecanoyl-sn-glycerol 3-phosphate <-> PPi + CDP-1,2-dianteisopentadecanoylglycerol in the cytosol. anteisopentadecanoyl-phosphatidate cytidylyltransferase (EC 2.7.7.41), encoded by peg_1118.
- CDP-1,2-dianteisopentadecanoylglycerol + L-Serine -> CMP + Dianteisopentadecanoylphosphatidylserine + H+ in the cytosol. anteisopentadecanoyl-CDPdiacylglycerol-serine O-phosphatidyltransferase (EC 2.7.8.8), encoded by peg_1202 or peg_270.
- CDP-1,2-dianteisopentadecanoylglycerol + Glycerol-3-phosphate <-> CMP + Dianteisopentadecanoylphosphatidylglycerophosphate in the cytosol. anteisopentadecanoyl-CDPdiacylglycerol:sn-glycerol-3-phosphate 3-phosphatidyltransferase (EC 2.7.8.5), encoded by peg_54 or peg_1139.
- 1,2-Dianteisopentadecanoyl-sn-glycerol + ATP <-> ADP + 1,2-dianteisopentadecanoyl-sn-glycerol 3-phosphate in the cytosol. anteisopentadecanoyl-Diacylglycerol kinase (EC 2.7.1.107), encoded by peg_1809.
- fa4coa + Glycerol-3-phosphate -> 1-anteisopentadecanoyl-sn-glycerol 3-phosphate + CoA in the cytosol. anteisopentadecanoyl-glycerol-3-phosphate O-acyltransferase (EC 2.3.1.15), encoded by peg_1095.
- CoA + 14-methyl-pentadecanoyl-ACP <-> fa6coa + ACP in the cytosol. 14-methyl-pentadecanoyl-ACP:[acyl-carrier-protein] transferase (EC 2.3.1.0), encoded by peg_66.
- fa6coa + Glycerol-3-phosphate -> CoA + 1-isohexadecanoyl-sn-glycerol 3-phosphate in the cytosol. isohexadecanoyl-glycerol-3-phosphate O-acyltransferase (EC 2.3.1.15), encoded by peg_1095.
- fa6coa + 1-isohexadecanoyl-sn-glycerol 3-phosphate -> 1,2-diisohexadecanoyl-sn-glycerol 3-phosphate + CoA in the cytosol. isohexadecanoyl-1-acylglycerol-3-phosphate O-acyltransferase (EC 2.3.1.51), encoded by peg_276 or peg_456.
- CTP + 1,2-diisohexadecanoyl-sn-glycerol 3-phosphate <-> PPi + CDP-1,2-diisohexadecanoylglycerol in the cytosol. isohexadecanoyl-phosphatidate cytidylyltransferase (EC 2.7.7.41), encoded by peg_1118.
- CDP-1,2-diisohexadecanoylglycerol + L-Serine -> CMP + H+ + Diisohexadecanoylphosphatidylserine in the cytosol. isohexadecanoyl-CDPdiacylglycerol-serine O-phosphatidyltransferase (EC 2.7.8.8), encoded by peg_1202 or peg_270.
- CDP-1,2-diisohexadecanoylglycerol + Glycerol-3-phosphate <-> CMP + Diisohexadecanoylphosphatidylglycerophosphate in the cytosol. isohexadecanoyl-CDPdiacylglycerol:sn-glycerol-3-phosphate 3-phosphatidyltransferase (EC 2.7.8.5), encoded by peg_54 or peg_1139.
- 1,2-Diisohexadecanoyl-sn-glycerol + ATP <-> ADP + 1,2-diisohexadecanoyl-sn-glycerol 3-phosphate in the cytosol. isohexadecanoyl-Diacylglycerol kinase (EC 2.7.1.107), encoded by peg_1809.
- Myristoyl-ACP + CoA <-> Myristoyl-CoA + ACP in the cytosol. tetradecanoyl-ACP:[acyl-carrier-protein] transferase, encoded by peg_66.
- Myristoyl-CoA + 1-tetradecanoyl-sn-glycerol 3-phosphate -> 1,2-ditetradecanoyl-sn-glycerol 3-phosphate + CoA in the cytosol. myristoyl-1-acylglycerol-3-phosphate O-acyltransferase (EC 2.3.1.51), encoded by peg_276 or peg_456.
- 1,2-Diacyl-sn-glycerol ditetradecanoyl + ATP <-> ADP + 1,2-ditetradecanoyl-sn-glycerol 3-phosphate in the cytosol. diacylglycerol kinase (n-C14:0) (EC 2.7.1.107), encoded by peg_1809.
- 1,2-ditetradecanoyl-sn-glycerol 3-phosphate + CTP <-> PPi + CDP-1,2-ditetradecanoylglycerol in the cytosol. CDP-diacylglycerol synthetase (n-C14:0) (EC 2.7.7.41), encoded by peg_1118.
- L-Serine + CDP-1,2-ditetradecanoylglycerol -> CMP + H+ + phosphatidylserine ditetradecanoyl in the cytosol. Phosphatidylserine syntase (n-C14:0) (EC 2.7.8.8), encoded by peg_1202 or peg_270.
- Myristoyl-CoA + Glycerol-3-phosphate -> CoA + 1-tetradecanoyl-sn-glycerol 3-phosphate in the cytosol. myristoyl-glycerol-3-phosphate O-acyltransferase (EC 2.3.1.15), encoded by peg_1095.
- Myristoyl-ACP + 1-tetradecanoyl-sn-glycerol 3-phosphate -> 1,2-ditetradecanoyl-sn-glycerol 3-phosphate + ACP in the cytosol. 1-tetradecanoyl-sn-glycerol 3-phosphate O-acyltransferase (n-C14:0) (EC 2.3.1.51), encoded by peg_276 or peg_456.
- Octodecanoyl-ACP + CoA <-> strcoa + ACP in the cytosol. stearyl-ACP:[acyl-carrier-protein] transferase (EC 2.3.1.3), encoded by peg_66.
- 1-octadecanoyl-sn-glycerol 3-phosphate + strcoa -> 1,2-dioctadecanoyl-sn-glycerol 3-phosphate + CoA in the cytosol. stearoyl-1-acylglycerol-3-phosphate O-acyltransferase (EC 2.3.1.51), encoded by peg_276 or peg_456.
- ATP + 1,2-Diacyl-sn-glycerol dioctadecanoyl <-> ADP + 1,2-dioctadecanoyl-sn-glycerol 3-phosphate in the cytosol. diacylglycerol kinase (n-C18:0) (EC 2.7.1.107), encoded by peg_1809.
- 1,2-dioctadecanoyl-sn-glycerol 3-phosphate + CTP <-> PPi + CDP-1,2-dioctadecanoylglycerol in the cytosol. CDP-diacylglycerol synthetase (n-C18:0) (EC 2.7.7.41), encoded by peg_1118.
- CDP-1,2-dioctadecanoylglycerol + L-Serine -> CMP + H+ + phosphatidylserine dioctadecanoyl in the cytosol. Phosphatidylserine syntase (n-C18:0) (EC 2.7.8.8), encoded by peg_1202 or peg_270.
- Isobutyryl-CoA + ACP <-> CoA + isobutyryl-ACP in the cytosol. 2-methylpropionyl-CoA:[acyl-carrier-protein] transferase (EC 2.3.1.0), encoded by peg_66.
- H+ + Malonyl-acyl-carrierprotein- + isobutyryl-ACP -> 4-methyl-3-oxo-pentanoyl-ACP + CO2 + ACP in the cytosol. 2-methylpropionyl-ACP:malonyl-[acyl-carrier-protein] C-acyltransferase (decarboxylating) (EC 2.3.1.0), encoded by peg_68 and peg_64.
- H+ + 4-methyl-3-oxo-pentanoyl-ACP + NADPH <-> 4-methyl-3-hydroxy-pentanoyl-ACP + NADP in the cytosol. 4-methyl-3-oxo-pentanoyl-ACP:NADP+ oxidoreductase (EC 1.1.1.0), encoded by peg_67 or peg_681.
- 4-methyl-3-hydroxy-pentanoyl-ACP <-> 4-methyl-trans-pent-2-enoyl-ACP + H2O in the cytosol. 4-methyl-3-hydroxy-pentanoyl-ACP hydro-lyase (EC 4.2.1.0), encoded by peg_70.
- 1-octadecanoyl-sn-glycerol 3-phosphate + Octadecanoyl-ACP -> 1,2-dioctadecanoyl-sn-glycerol 3-phosphate + ACP in the cytosol. 1-octadecanoyl-sn-glycerol 3-phosphate O-acyltransferase (n-C18:0) (EC 2.3.1.51), encoded by peg_276 or peg_456.
- 1-octadecanoyl-sn-glycerol 3-phosphate + H2O <-> H+ + ocdca + Glycerol-3-phosphate in the cytosol. Lysophospholipase L1 (2-acylglycerophosphotidate, n-C18:0) (periplasm) (EC 3.1.1.5), encoded by peg_695.
- Hexadecenoyl-ACP + Glycerol-3-phosphate -> 1-hexadec-9-enoyl-sn-glycerol 3-phosphate + ACP in the cytosol. glycerol-3-phosphate acyltransferase (C16:1) (EC 2.3.1.15), encoded by peg_1095.
- 1-hexadec-9-enoyl-sn-glycerol 3-phosphate + Hexadecenoyl-ACP -> 1,2-dihexadec-9-enoyl-sn-glycerol 3-phosphate + ACP in the cytosol. 1-hexadec-7-enoyl-sn-glycerol 3-phosphate O-acyltransferase (n-C16:1) (EC 2.3.1.51), encoded by peg_276 or peg_456.
- 1,2-Diacyl-sn-glycerol dihexadec-9-enoyl + ATP <-> ADP + 1,2-dihexadec-9-enoyl-sn-glycerol 3-phosphate in the cytosol. diacylglycerol kinase (n-C16:1) (EC 2.7.1.107), encoded by peg_1809.
- CTP + 1,2-dihexadec-9-enoyl-sn-glycerol 3-phosphate <-> PPi + CDP-1,2-dihexadec-9-enoylglycerol in the cytosol. CDP-diacylglycerol synthetase (n-C16:1) (EC 2.7.7.41), encoded by peg_1118.
- L-Serine + CDP-1,2-dihexadec-9-enoylglycerol -> CMP + H+ + phosphatidylserine dihexadec-9-enoyl in the cytosol. Phosphatidylserine syntase (n-C16:1) (EC 2.7.8.8), encoded by peg_1202 or peg_270.
- H2O + 1-hexadec-9-enoyl-sn-glycerol 3-phosphate <-> hexadecenoate + H+ + Glycerol-3-phosphate in the cytosol. Lysophospholipase L1 (2-acylglycerophosphotidate, n-C16:1) (periplasm) (EC 3.1.1.5), encoded by peg_695.
- Octadecenoyl-ACP + Glycerol-3-phosphate -> 1-octadec-11-enoyl-sn-glycerol 3-phosphate + ACP in the cytosol. glycerol-3-phosphate acyltransferase (C18:1) (EC 2.3.1.15), encoded by peg_1095.
- 1-octadec-11-enoyl-sn-glycerol 3-phosphate + Octadecenoyl-ACP -> 1,2-dioctadec-11-enoyl-sn-glycerol 3-phosphate + ACP in the cytosol. 1-octadec-7-enoyl-sn-glycerol 3-phosphate O-acyltransferase (n-C18:1) (EC 2.3.1.51), encoded by peg_276 or peg_456.
- 1,2-dioctadec-11-enoyl-sn-glycerol 3-phosphate + CTP <-> PPi + CDP-1,2-dioctadec-11-enoylglycerol in the cytosol. CDP-diacylglycerol synthetase (n-C18:1) (EC 2.7.7.41), encoded by peg_1118.
- CDP-1,2-dioctadec-11-enoylglycerol + L-Serine -> CMP + H+ + phosphatidylserine dioctadec-11-enoyl in the cytosol. Phosphatidylserine syntase (n-C18:1) (EC 2.7.8.8), encoded by peg_1202 or peg_270.
- ATP + 1,2-Diacyl-sn-glycerol dioctadec-11-enoyl <-> ADP + 1,2-dioctadec-11-enoyl-sn-glycerol 3-phosphate in the cytosol. diacylglycerol kinase (n-C18:1) (EC 2.7.1.107), encoded by peg_1809.
- 1-octadec-11-enoyl-sn-glycerol 3-phosphate + H2O <-> H+ + octadecenoate + Glycerol-3-phosphate in the cytosol. Lysophospholipase L1 (2-acylglycerophosphotidate, n-C18:1) (periplasm) (EC 3.1.1.5), encoded by peg_695.
- Dodecanoyl-ACP + Glycerol-3-phosphate -> 1-dodecanoyl-sn-glycerol 3-phosphate + ACP in the cytosol. glycerol-3-phosphate acyltransferase (C12:0) (EC 2.3.1.15), encoded by peg_1095.
- 1-dodecanoyl-sn-glycerol 3-phosphate + Dodecanoyl-ACP -> 1,2-didodecanoyl-sn-glycerol 3-phosphate + ACP in the cytosol. 1-tetradecanoyl-sn-glycerol 3-phosphate O-acyltransferase (n-C12:0) (EC 2.3.1.51), encoded by peg_276 or peg_456.
- 1,2-Diacyl-sn-glycerol didodecanoyl + ATP <-> ADP + 1,2-didodecanoyl-sn-glycerol 3-phosphate in the cytosol. diacylglycerol kinase (n-C12:0) (EC 2.7.1.107), encoded by peg_1809.
- CTP + 1,2-didodecanoyl-sn-glycerol 3-phosphate <-> PPi + CDP-1,2-didodecanoylglycerol in the cytosol. CDP-diacylglycerol synthetase (n-C12:0) (EC 2.7.7.41), encoded by peg_1118.
- CDP-1,2-didodecanoylglycerol + L-Serine -> CMP + phosphatidylserine didodecanoyl + H+ in the cytosol. Phosphatidylserine syntase (n-C12:0) (EC 2.7.8.8), encoded by peg_1202 or peg_270.
- Tetradecenoyl-ACP + Glycerol-3-phosphate -> 1-tetradec-7-enoyl-sn-glycerol 3-phosphate + ACP in the cytosol. glycerol-3-phosphate acyltransferase (C14:1) (EC 2.3.1.15), encoded by peg_1095.
- Tetradecenoyl-ACP + 1-tetradec-7-enoyl-sn-glycerol 3-phosphate -> 1,2-ditetradec-7-enoyl-sn-glycerol 3-phosphate + ACP in the cytosol. 1-tetradec-7-enoyl-sn-glycerol 3-phosphate O-acyltransferase (n-C14:1) (EC 2.3.1.51), encoded by peg_276 or peg_456.
- 1,2-Diacyl-sn-glycerol ditetradec-7-enoyl + ATP <-> ADP + 1,2-ditetradec-7-enoyl-sn-glycerol 3-phosphate in the cytosol. diacylglycerol kinase (n-C14:1) (EC 2.7.1.107), encoded by peg_1809.
- 1,2-ditetradec-7-enoyl-sn-glycerol 3-phosphate + CTP <-> PPi + CDP-1,2-ditetradec-7-enoylglycerol in the cytosol. CDP-diacylglycerol synthetase (n-C14:1) (EC 2.7.7.41), encoded by peg_1118.
- CDP-1,2-ditetradec-7-enoylglycerol + L-Serine -> CMP + H+ + phosphatidylserine ditetradec-7-enoyl in the cytosol. Phosphatidylserine syntase (n-C14:1) (EC 2.7.8.8), encoded by peg_1202 or peg_270.
- Myristoyl-ACP + Glycerol-3-phosphate -> ACP + 1-tetradecanoyl-sn-glycerol 3-phosphate in the cytosol. glycerol-3-phosphate acyltransferase (C14:0) (EC 2.3.1.15), encoded by peg_1095.
- Palmitoyl-ACP + Glycerol-3-phosphate -> 1-hexadecanoyl-sn-glycerol 3-phosphate + ACP in the cytosol. glycerol-3-phosphate acyltransferase (C16:0) (EC 2.3.1.15), encoded by peg_1095.
- 1-hexadecanoyl-sn-glycerol 3-phosphate + Palmitoyl-ACP -> ACP + 1,2-dihexadecanoyl-sn-glycerol 3-phosphate in the cytosol. 1-hexadecanoyl-sn-glycerol 3-phosphate O-acyltransferase (n-C16:0) (EC 2.3.1.51), encoded by peg_276 or peg_456.
- 1,2-Diacyl-sn-glycerol dihexadecanoyl + ATP <-> ADP + 1,2-dihexadecanoyl-sn-glycerol 3-phosphate in the cytosol. diacylglycerol kinase (n-C16:0) (EC 2.7.1.107), encoded by peg_1809.
- CTP + 1,2-dihexadecanoyl-sn-glycerol 3-phosphate <-> PPi + CDP-1,2-dihexadecanoylglycerol in the cytosol. CDP-diacylglycerol synthetase (n-C16:0) (EC 2.7.7.41), encoded by peg_1118.
- CDP-1,2-dihexadecanoylglycerol + L-Serine -> CMP + phosphatidylserine dihexadecanoyl + H+ in the cytosol. Phosphatidylserine syntase (n-C16:0) (EC 2.7.8.8), encoded by peg_1202 or peg_270.
- Palmitoyl-CoA + 1-hexadecanoyl-sn-glycerol 3-phosphate -> CoA + 1,2-dihexadecanoyl-sn-glycerol 3-phosphate in the cytosol. palmitoyl-1-acylglycerol-3-phosphate O-acyltransferase (EC 2.3.1.51), encoded by peg_276 or peg_456.
- Palmitoyl-CoA + Glycerol-3-phosphate -> 1-hexadecanoyl-sn-glycerol 3-phosphate + CoA in the cytosol. palmitoyl-glycerol-3-phosphate O-acyltransferase (EC 2.3.1.15), encoded by peg_1095.
- fa12coa + Glycerol-3-phosphate -> 1-anteisoheptadecanoyl-sn-glycerol 3-phosphate + CoA in the cytosol. anteisoheptadecanoyl-glycerol-3-phosphate O-acyltransferase (EC 2.3.1.15), encoded by peg_1095.
- 2-hexadec-9-enoyl-sn-glycerol 3-phosphate + H2O <-> hexadecenoate + H+ + Glycerol-3-phosphate in the cytosol. Lysophospholipase L2 (2-acylglycerophosphotidate, n-C16:1) (EC 3.1.1.5), encoded by peg_695.
- H2O + 2-hexadecanoyl-sn-glycerol 3-phosphate <-> H+ + Palmitate + Glycerol-3-phosphate in the cytosol. Lysophospholipase L2 (2-acylglycerophosphotidate, n-C16:0) (EC 3.1.1.5), encoded by peg_695.
- 2-octadec-11-enoyl-sn-glycerol 3-phosphate + H2O <-> H+ + octadecenoate + Glycerol-3-phosphate in the cytosol. Lysophospholipase L2 (2-acylglycerophosphotidate, n-C18:1) (EC 3.1.1.5), encoded by peg_695.
- 2-octadecanoyl-sn-glycerol 3-phosphate + H2O <-> H+ + ocdca + Glycerol-3-phosphate in the cytosol. Lysophospholipase L2 (2-acylglycerophosphotidate, n-C18:0) (EC 3.1.1.5), encoded by peg_695.
- H2O + 2-tetradecanoyl-sn-glycerol 3-phosphate <-> H+ + Myristic acid + Glycerol-3-phosphate in the cytosol. Lysophospholipase L2 (2-acylglycerophosphotidate, n-C14:0) (EC 3.1.1.5), encoded by peg_695.
- 2-dodecanoyl-sn-glycerol 3-phosphate + H2O <-> H+ + ddca + Glycerol-3-phosphate in the cytosol. Lysophospholipase L2 (2-acylglycerophosphotidate, n-C12:0) (EC 3.1.1.5), encoded by peg_695.
- H2O + 2-tetradec-7-enoyl-sn-glycerol 3-phosphate <-> H+ + tetradecenoate + Glycerol-3-phosphate in the cytosol. Lysophospholipase L2 (2-acylglycerophosphotidate, n-C14:1) (EC 3.1.1.5), encoded by peg_695.
- 2-Acyl-sn-glycero-3-phosphoethanolamine tetradec-7-enoyl + H2O <-> H+ + tetradecenoate + Glycerophosphoethanolamine in the cytosol. Lysophospholipase L2 (2-acylglycerophosphoethanolamine, n-C14:1) (EC 3.1.1.5), encoded by peg_695.
- H2O + 2-Acyl-sn-glycero-3-phosphoethanolamine (n-C18:0) <-> H+ + ocdca_C18H35O2 + Glycerophosphoethanolamine in the cytosol. Lysophospholipase L2 (2-acylglycerophosphoethanolamine, n-C18:0), encoded by peg_695.
- 2-Acyl-sn-glycero-3-phosphoethanolamine dodecanoyl + H2O <-> H+ + ddca + Glycerophosphoethanolamine in the cytosol. Lysophospholipase L2 (2-acylglycerophosphoethanolamine, n-C12:0) (EC 3.1.1.5), encoded by peg_695.
- 2-Acyl-sn-glycero-3-phosphoethanolamine tetradecanoyl + H2O <-> H+ + Myristic acid + Glycerophosphoethanolamine in the cytosol. Lysophospholipase L2 (2-acylglycerophosphoethanolamine, n-C14:0) (EC 3.1.1.5), encoded by peg_695.
- 2-Acyl-sn-glycero-3-phosphoethanolamine (n-C16:0) + H2O <-> H+ + Palmitate + Glycerophosphoethanolamine in the cytosol. Lysophospholipase L2 (2-acylglycerophosphoethanolamine, n-C16:0) (EC 3.1.1.5), encoded by peg_695.
- H2O + 2-Acyl-sn-glycero-3-phosphoglycerol hexadecanoyl <-> H+ + Palmitate + Glycerophosphoglycerol in the cytosol. Lysophospholipase L2 (2-acylglycerophosphoglycerol, n-C16:0) (EC 3.1.1.5), encoded by peg_695.
- 1-Acyl-sn-glycero-3-phosphoglycerol hexadecanoyl + H2O <-> H+ + Palmitate + Glycerophosphoglycerol in the cytosol. Lysophospholipase L1 (2-acylglycerophosphoglycerol, n-C16:0) (periplasm) (EC 3.1.1.5), encoded by peg_695.
- 1-Acyl-sn-glycero-3-phosphoethanolamine hexadecanoyl + H2O <-> H+ + Palmitate + Glycerophosphoethanolamine in the cytosol. Lysophospholipase L1 (2-acylglycerophosphoethanolamine, n-C16:0) (periplasm) (EC 3.1.1.5), encoded by peg_695.
- H2O + 2-Acyl-sn-glycero-3-phosphoethanolamine (n-C18:0) <-> H+ + ocdca + Glycerophosphoethanolamine in the cytosol. Lysophospholipase L2 (2-acylglycerophosphoethanolamine, n-C18:0) (EC 3.1.1.5), encoded by peg_695.
- H2O + 2-Acyl-sn-glycero-3-phosphoethanolamine hexadec-9-enoyl <-> hexadecenoate + H+ + Glycerophosphoethanolamine in the cytosol. Lysophospholipase L2 (2-acylglycerophosphoethanolamine, n-C16:1) (EC 3.1.1.5), encoded by peg_695.
- H2O + 2-Acyl-sn-glycero-3-phosphoethanolamine octadec-11-enoyl <-> H+ + octadecenoate + Glycerophosphoethanolamine in the cytosol. Lysophospholipase L2 (2-acylglycerophosphoethanolamine, n-C18:1) (EC 3.1.1.5), encoded by peg_695.
- 1-Acyl-sn-glycero-3-phosphoethanolamine tetradec-7-enoyl + H2O <-> H+ + tetradecenoate + Glycerophosphoethanolamine in the cytosol. Lysophospholipase L1 (2-acylglycerophosphoethanolamine, n-C14:1) (periplasm) (EC 3.1.1.5), encoded by peg_695.
- H2O + 1-Acyl-sn-glycero-3-phosphoethanolamine tetradecanoyl <-> H+ + Myristic acid + Glycerophosphoethanolamine in the cytosol. Lysophospholipase L1 (2-acylglycerophosphoethanolamine, n-C14:0) (periplasm) (EC 3.1.1.5), encoded by peg_695.
- H2O + 1-Acyl-sn-glycero-3-phosphoethanolamine hexadec-9-enoyl <-> hexadecenoate + H+ + Glycerophosphoethanolamine in the cytosol. Lysophospholipase L1 (2-acylglycerophosphoethanolamine, n-C16:1) (periplasm) (EC 3.1.1.5), encoded by peg_695.
- 1-Acyl-sn-glycero-3-phosphoethanolamine dodecanoyl + H2O <-> H+ + ddca + Glycerophosphoethanolamine in the cytosol. Lysophospholipase L1 (2-acylglycerophosphoethanolamine, n-C12:0) (periplasm) (EC 3.1.1.5), encoded by peg_695.
- L-2-Lysophosphatidylethanolamine + H2O <-> H+ + octadecenoate + Glycerophosphoethanolamine in the cytosol. Lysophospholipase L1 (2-acylglycerophosphoethanolamine, n-C18:1) (periplasm) (EC 3.1.1.5), encoded by peg_695.
- 2-Acyl-sn-glycero-3-phosphoglycerol octadec-11-enoyl + H2O <-> H+ + octadecenoate + Glycerophosphoglycerol in the cytosol. Lysophospholipase L2 (2-acylglycerophosphoglycerol, n-C18:1) (EC 3.1.1.5), encoded by peg_695.
- H2O + 2-Acyl-sn-glycero-3-phosphoglycerol octadecanoyl <-> H+ + ocdca_C18H35O2 + Glycerophosphoglycerol in the cytosol. Lysophospholipase L2 (2-acylglycerophosphoglycerol, n-C18:0), encoded by peg_695.
- H2O + 1-Acyl-sn-glycero-3-phosphoglycerol octadecanoyl <-> H+ + ocdca_C18H35O2 + Glycerophosphoglycerol in the cytosol. Lysophospholipase L1 (2-acylglycerophosphoglycerol, n-C18:0) (periplasm), encoded by peg_695.
- H2O + 2-Acyl-sn-glycero-3-phosphoglycerol octadecanoyl <-> H+ + ocdca + Glycerophosphoglycerol in the cytosol. Lysophospholipase L2 (2-acylglycerophosphoglycerol, n-C18:0) (EC 3.1.1.5), encoded by peg_695.
- H2O + Phosphatidylglycerol dioctadecanoyl <-> H+ + ocdca + 1-Acyl-sn-glycero-3-phosphoglycerol octadecanoyl in the cytosol. Phospholipase A2 (phosphatidylglycerol, n-C18:0) (periplasm) (EC 3.1.1.4), encoded by GAP.
- H2O + 1-Acyl-sn-glycero-3-phosphoglycerol octadecanoyl <-> H+ + ocdca + Glycerophosphoglycerol in the cytosol. Lysophospholipase L1 (2-acylglycerophosphoglycerol, n-C18:0) (periplasm) (EC 3.1.1.5), encoded by peg_695.
- 2-Acyl-sn-glycero-3-phosphoglycerol hexadec-9-enoyl + H2O <-> hexadecenoate + H+ + Glycerophosphoglycerol in the cytosol. Lysophospholipase L2 (2-acylglycerophosphoglycerol, n-C16:1) (EC 3.1.1.5), encoded by peg_695.
- 2-Acyl-sn-glycero-3-phosphoglycerol dodecanoyl + H2O <-> H+ + ddca + Glycerophosphoglycerol in the cytosol. Lysophospholipase L2 (2-acylglycerophosphoglycerol, n-C12:0) (EC 3.1.1.5), encoded by peg_695.
- H2O + 1-Acyl-sn-glycero-3-phosphoglycerol dodecanoyl <-> H+ + ddca + Glycerophosphoglycerol in the cytosol. Lysophospholipase L1 (2-acylglycerophosphoglycerol, n-C12:0) (periplasm) (EC 3.1.1.5), encoded by peg_695.
- 2-Acyl-sn-glycero-3-phosphoglycerol tetradec-7-enoyl + H2O <-> H+ + tetradecenoate + Glycerophosphoglycerol in the cytosol. Lysophospholipase L2 (2-acylglycerophosphoglycerol, n-C14:1) (EC 3.1.1.5), encoded by peg_695.
- H2O + 2-Acyl-sn-glycero-3-phosphoglycerol tetradecanoyl <-> H+ + Glycerophosphoglycerol + Myristic acid in the cytosol. Lysophospholipase L2 (2-acylglycerophosphoglycerol, n-C14:0) (EC 3.1.1.5), encoded by peg_695.
- H2O + 1-Acyl-sn-glycero-3-phosphoglycerol octadec-11-enoyl <-> H+ + octadecenoate + Glycerophosphoglycerol in the cytosol. Lysophospholipase L1 (2-acylglycerophosphoglycerol, n-C18:1) (periplasm) (EC 3.1.1.5), encoded by peg_695.